Biosynthesis of cofactors - Citrobacter sp. XT1-2-2 (part 2 of 2)
KEGG pathway cix01240
Organism: Citrobacter sp. XT1-2-2 (Prokaryotes > Bacteria > Enterobacteria > Citrobacter)
Derived from the reference map by orthology, which does not show that the pathway is active here.
Only part of this genome's gene assignments is listed here.

Pantothenate biosynthesis, valine/L-aspartate => pantothenate (module M00119, complete in this genome):
Step 2: 3-Methyl-2-oxobutanoic acid => 2-Dehydropantoate. 5,10-Methylenetetrahydrofolate + 3-Methyl-2-oxobutanoic acid + H2O <=> Tetrahydrofolate + 2-Dehydropantoate (R01226, EC 2.1.2.11). Catalysed by 3-methyl-2-oxobutanoate hydroxymethyltransferase: panB (M4I31_19465).
Step 3: 2-Dehydropantoate => (R)-Pantoate. (R)-Pantoate + NADP+ <=> 2-Dehydropantoate + NADPH + H+ (R02472, EC 1.1.1.169). Catalysed by 2-dehydropantoate 2-reductase: panE (M4I31_17800).
Step 4: New starting compound: L-Aspartate => beta-Alanine. L-Aspartate <=> beta-Alanine + CO2 (R00489, EC 4.1.1.11). Catalysed by aspartate 1-decarboxylase: panD (M4I31_19475).
Step 5: (R)-Pantoate + beta-Alanine => Pantothenate. ATP + (R)-Pantoate + beta-Alanine <=> AMP + Diphosphate + Pantothenate (R02473, EC 6.3.2.1). Catalysed by pantoate--beta-alanine ligase: panC (M4I31_19470).

Coenzyme A biosynthesis, pantothenate => CoA (module M00120, complete in this genome):
Step 1: Pantothenate => D-4'-Phosphopantothenate. ATP + Pantothenate <=> ADP + D-4'-Phosphopantothenate (R03018, EC 2.7.1.33). Catalysed by type I pantothenate kinase: coaA (M4I31_22495).
Step 2: D-4'-Phosphopantothenate => (R)-4'-Phosphopantothenoyl-L-cysteine. CTP + D-4'-Phosphopantothenate + L-Cysteine <=> CMP + Diphosphate + (R)-4'-Phosphopantothenoyl-L-cysteine (R04231, EC 6.3.2.5). Catalysed by phosphopantothenoylcysteine decarboxylase / phosphopantothenate---cysteine ligase: coaBC (M4I31_00540).
Step 3: (R)-4'-Phosphopantothenoyl-L-cysteine => Pantetheine 4'-phosphate. (R)-4'-Phosphopantothenoyl-L-cysteine <=> Pantetheine 4'-phosphate + CO2 (R03269, EC 4.1.1.36). Catalysed by phosphopantothenoylcysteine decarboxylase / phosphopantothenate---cysteine ligase: coaBC.
Step 4: Pantetheine 4'-phosphate => Dephospho-CoA. ATP + Pantetheine 4'-phosphate <=> Diphosphate + Dephospho-CoA (R03035, EC 2.7.7.3). Catalysed by pantetheine-phosphate adenylyltransferase: coaD (M4I31_00565).
Step 5: Dephospho-CoA => CoA. ATP + Dephospho-CoA <=> ADP + CoA (R00130, EC 2.7.1.24). Catalysed by dephospho-CoA kinase: coaE (M4I31_19650).

Biotin biosynthesis, pimeloyl-ACP/CoA => biotin (module M00123, complete in this genome):
Step 1: Pimeloyl-[acyl-carrier protein] => 8-Amino-7-oxononanoate. Pimeloyl-[acyl-carrier protein] + L-Alanine <=> 8-Amino-7-oxononanoate + Acyl-carrier protein + CO2 (R10124, EC 2.3.1.47). Catalysed by 8-amino-7-oxononanoate synthase: bioF (M4I31_15730).
Step 2: New starting compound: Pimeloyl-CoA => 8-Amino-7-oxononanoate. Pimeloyl-CoA + L-Alanine <=> 8-Amino-7-oxononanoate + CoA + CO2 (R03210, EC 2.3.1.47). Catalysed by 8-amino-7-oxononanoate synthase: bioF.
Step 3: 8-Amino-7-oxononanoate => 7,8-Diaminononanoate. S-Adenosyl-L-methionine + 8-Amino-7-oxononanoate <=> S-Adenosyl-4-methylthio-2-oxobutanoate + 7,8-Diaminononanoate (R03231, EC 2.6.1.62). Catalysed by adenosylmethionine---8-amino-7-oxononanoate aminotransferase: bioA (M4I31_15740).
Step 4: 7,8-Diaminononanoate => Dethiobiotin. ATP + 7,8-Diaminononanoate + CO2 <=> ADP + Orthophosphate + Dethiobiotin (R03182, EC 6.3.3.3). Catalysed by dethiobiotin synthetase: bioD (M4I31_12085), bioD (M4I31_15720).
Step 5: Dethiobiotin => Biotin. Dethiobiotin + Sulfur donor + 2 S-Adenosyl-L-methionine + 2 e- + 2 H+ <=> Biotin + 2 L-Methionine + 2 5'-Deoxyadenosine (R01078, EC 2.8.1.6). Catalysed by biotin synthase: bioB (M4I31_15735).

Molybdenum cofactor biosynthesis, GTP => molybdenum cofactor (module M00880, complete in this genome):
Step 1: GTP => (8S)-3',8-Cyclo-7,8-dihydroguanosine 5'-triphosphate. GTP + S-Adenosyl-L-methionine + Reduced acceptor <=> (8S)-3',8-Cyclo-7,8-dihydroguanosine 5'-triphosphate + 5'-Deoxyadenosine + L-Methionine + Acceptor (R09394, EC 4.1.99.22). Catalysed by GTP 3',8-cyclase: moaA (M4I31_15705).
Step 2: (8S)-3',8-Cyclo-7,8-dihydroguanosine 5'-triphosphate => Precursor Z. (8S)-3',8-Cyclo-7,8-dihydroguanosine 5'-triphosphate + H2O <=> Precursor Z + Diphosphate (R11372, EC 4.6.1.17). Catalysed by cyclic pyranopterin monophosphate synthase: moaC (M4I31_15695).
Step 3: Precursor Z => Molybdopterin. Precursor Z + 2 Thiocarboxy-[sulfur-carrier protein] <=> Molybdopterin + 2 Sulfur-carrier protein (R09395, EC 2.8.1.12). Catalysed by molybdopterin synthase catalytic subunit: moaE (M4I31_15685).
Step 4: Molybdopterin => Adenylated molybdopterin. ATP + Molybdopterin <=> Diphosphate + Adenylated molybdopterin (R09726, EC 2.7.7.75). Catalysed by molybdopterin adenylyltransferase: moaB (M4I31_15700); molybdopterin adenylyltransferase: mog (M4I31_20130).
Step 5: Adenylated molybdopterin => Molybdoenzyme molybdenum cofactor. Adenylated molybdopterin + Molybdate <=> Molybdoenzyme molybdenum cofactor + AMP + H2O (R09735, EC 2.10.1.1). Catalysed by molybdopterin molybdotransferase: moeA (M4I31_15470).

Adenine ribonucleotide biosynthesis, IMP => ADP,ATP (module M00049, complete in this genome):
Step 1: IMP => N6-(1,2-Dicarboxyethyl)-AMP. GTP + IMP + L-Aspartate <=> GDP + Orthophosphate + N6-(1,2-Dicarboxyethyl)-AMP (R01135, EC 6.3.4.4). Catalysed by adenylosuccinate synthase: purA (M4I31_21410).
Step 2: N6-(1,2-Dicarboxyethyl)-AMP => AMP. N6-(1,2-Dicarboxyethyl)-AMP <=> Fumarate + AMP (R01083, EC 4.3.2.2). Catalysed by adenylosuccinate lyase: purB (M4I31_13810).
Step 3: AMP => ADP. ATP + AMP <=> 2 ADP (R00127, EC 2.7.4.3). Catalysed by adenylate kinase: adk (M4I31_17510).
Step 4: ADP => ATP. ATP + NDP <=> ADP + Nucleoside triphosphate (R00331, EC 2.7.4.6). Catalysed by nucleoside-diphosphate kinase: ndk.

Lipoic acid biosynthesis, plants and bacteria, octanoyl-ACP => dihydrolipoyl-E2/H (module M00881, complete in this genome):
Step 1: Octanoyl-[acp] => [Lipoyl-carrier protein E2]-N6-octanoyl-L-lysine. Octanoyl-[acp] + Lipoyl-carrier protein E2 <=> [Lipoyl-carrier protein E2]-N6-octanoyl-L-lysine + Acyl-carrier protein (R12427, EC 2.3.1.181). Catalysed by lipoyl(octanoyl) transferase: lipB (M4I31_16425).
Step 2: [Lipoyl-carrier protein E2]-N6-octanoyl-L-lysine => Enzyme N6-(dihydrolipoyl)lysine. [Lipoyl-carrier protein E2]-N6-octanoyl-L-lysine + [Fe-S] cluster scaffold protein carrying a [4Fe-4S]2+ cluster + 2 S-Adenosyl-L-methionine + 2 Reduced [2Fe-2S] ferredoxin + 8 H+ <=> Enzyme N6-(dihydrolipoyl)lysine + [Fe-S] cluster scaffold protein + 2 Hydrogen sulfide + 4 Fe2+ + 2 L-Methionine + 2 5'-Deoxyadenosine + 2 Oxidized [2Fe-2S] ferredoxin (R12423, EC 2.8.1.8). Catalysed by lipoyl synthase: lipA (M4I31_16430).
Step 3: From the substrate of step 1: Octanoyl-[acp] => [Glycine cleavage system H]-N6-octanoyl-L-lysine. Octanoyl-[acp] + Glycine cleavage system H <=> [Glycine cleavage system H]-N6-octanoyl-L-lysine + Acyl-carrier protein (R12428, EC 2.3.1.181). Catalysed by lipoyl(octanoyl) transferase: lipB.
Step 4: [Glycine cleavage system H]-N6-octanoyl-L-lysine => Dihydrolipoylprotein. [Glycine cleavage system H]-N6-octanoyl-L-lysine + [Fe-S] cluster scaffold protein carrying a [4Fe-4S]2+ cluster + 2 S-Adenosyl-L-methionine + 2 Reduced [2Fe-2S] ferredoxin + 8 H+ <=> Dihydrolipoylprotein + [Fe-S] cluster scaffold protein + 2 Hydrogen sulfide + 4 Fe2+ + 2 L-Methionine + 2 5'-Deoxyadenosine + 2 Oxidized [2Fe-2S] ferredoxin (R12424, EC 2.8.1.8). Catalysed by lipoyl synthase: lipA.

Glutathione biosynthesis, glutamate => glutathione (module M00118, complete in this genome):
Step 1: L-Glutamate => gamma-L-Glutamyl-L-cysteine. ATP + L-Glutamate + L-Cysteine <=> ADP + Orthophosphate + gamma-L-Glutamyl-L-cysteine (R00894, EC 6.3.2.2). Catalysed by glutamate---cysteine ligase: gshA (M4I31_05375).
Step 2: gamma-L-Glutamyl-L-cysteine => Glutathione. ATP + gamma-L-Glutamyl-L-cysteine + Glycine <=> ADP + Orthophosphate + Glutathione (R00497, EC 6.3.2.3). Catalysed by glutathione synthase: gshB (M4I31_03950).

Cobalamin biosynthesis, anaerobic, uroporphyrinogen III => sirohydrochlorin => cobyrinate a,c-diamide (module M00924, partly present):
Step 1: Uroporphyrinogen III => Precorrin 2. Reaction R03194 (cysG, cobA, hemX), as in step 6 of module M00846.
Step 2: Precorrin 2 => Sirohydrochlorin. Reaction R03947 (cysG), as in step 7 of module M00846.
Step 3: Sirohydrochlorin => Cobalt-sirohydrochlorin. Sirohydrochlorin + Cobalt ion <=> Cobalt-sirohydrochlorin + 2 H+ (R05807, EC 4.99.1.3). Catalysed by sirohydrochlorin cobaltochelatase: M4I31_09215.
Step 4: Cobalt-sirohydrochlorin => Cobalt-factor III. Cobalt-sirohydrochlorin + S-Adenosyl-L-methionine <=> Cobalt-factor III + S-Adenosyl-L-homocysteine (R05808, EC 2.1.1.151). Catalysed by precorrin-2/cobalt-factor-2 C20-methyltransferase: M4I31_09220.
Step 5: Cobalt-factor III => Cobalt-precorrin 4. S-Adenosyl-L-methionine + Cobalt-factor III + Reduced acceptor <=> S-Adenosyl-L-homocysteine + Cobalt-precorrin 4 + Acceptor (R11580, EC 2.1.1.272). Catalysed by precorrin-3B C17-methyltransferase / cobalt-factor III methyltransferase: M4I31_09205.
Step 6: Cobalt-precorrin 4 => Cobalt-precorrin 5A. Cobalt-precorrin 4 + S-Adenosyl-L-methionine <=> Cobalt-precorrin 5A + S-Adenosyl-L-homocysteine (R05810, EC 2.1.1.271). Catalysed by precorrin-4/cobalt-precorrin-4 C11-methyltransferase: M4I31_09195.
Step 7: Cobalt-precorrin 5A => Cobalt-precorrin 5B. Cobalt-precorrin 5A + H2O <=> Cobalt-precorrin 5B + Acetaldehyde (R07772, EC 3.7.1.12). Catalysed by cobalt-precorrin 5A hydrolase: cbiG (M4I31_09200).
Step 8: Cobalt-precorrin 5B => Cobalt-precorrin 6. Cobalt-precorrin 5B + S-Adenosyl-L-methionine <=> Cobalt-precorrin 6 + S-Adenosyl-L-homocysteine (R07773, EC 2.1.1.195). Catalysed by cobalt-precorrin-5B (C1)-methyltransferase: cbiD (M4I31_09180).
Step 9: Cobalt-precorrin 6 => Cobalt-dihydro-precorrin 6. Cobalt-precorrin 6 + NADH + H+ <=> Cobalt-dihydro-precorrin 6 + NAD+ (R05812, EC 1.3.1.106). Catalysed by precorrin-6A/cobalt-precorrin-6A reductase: M4I31_09210.
Step 10: Cobalt-dihydro-precorrin 6 => Cobalt-precorrin 7. Cobalt-dihydro-precorrin 6 + S-Adenosyl-L-methionine <=> Cobalt-precorrin 7 + S-Adenosyl-L-homocysteine + CO2 (R07774, EC 2.1.1.196). Catalysed by cobalt-precorrin-6B (C15)-methyltransferase: M4I31_09190.
Step 11: Cobalt-precorrin 7 => Cobalt-precorrin 8. Cobalt-precorrin 7 + S-Adenosyl-L-methionine <=> Cobalt-precorrin 8 + S-Adenosyl-L-homocysteine (R07775, EC 2.1.1.289). Catalysed by cobalt-precorrin-7 (C5)-methyltransferase: M4I31_09185.
Step 12: Cobalt-precorrin 8 <=> Cobyrinate (R05814, EC 5.4.99.60). Catalysed by precorrin-8X/cobalt-precorrin-8 methylmutase: M4I31_09175.
Step 13: Cobyrinate => Cob(II)yrinate a,c diamide. Cobyrinate + 2 L-Glutamine + 2 ATP + 2 H2O <=> Cob(II)yrinate a,c diamide + 2 L-Glutamate + 2 ADP + 2 Orthophosphate (R05815, EC 6.3.5.11). Catalysed by cobyrinic acid a,c-diamide synthase: M4I31_09165.

Ubiquinone biosynthesis, O2-independent, prokaryotes, chorismate (+ polyprenyl-PP) => ubiquinol (module M00989, partly present):
Step 1: Chorismate <=> 4-Hydroxybenzoate. Reaction R01302 (ubiC), as in step 1 of module M00117.
Step 2: 4-Hydroxybenzoate + all-trans-Polyprenyl diphosphate => 4-Hydroxy-3-polyprenylbenzoate. Reaction R05000 (ubiA), as in step 2 of module M00117.
Step 3: 4-Hydroxy-3-polyprenylbenzoate => 2-Polyprenylphenol. Reaction R04985 (ubiD, M4I31_04210, M4I31_04910, M4I31_07470), as in step 3 of module M00117.
Step 4: 2-Polyprenylphenol => 2-Polyprenyl-6-hydroxyphenol. 2-Polyprenylphenol + Prephenate + Acceptor <=> 2-Polyprenyl-6-hydroxyphenol + Phenylpyruvate + CO2 + Reduced acceptor (R13439, EC 1.97.1.15). Catalysed by 2-(all-trans-polyprenyl)phenol 6-hydroxylase (prephenate) UbiU: M4I31_02930; 2-(all-trans-polyprenyl)phenol 6-hydroxylase (prephenate) UbiV: M4I31_02925.
Step 5: 2-Polyprenyl-6-hydroxyphenol => 2-Polyprenyl-6-methoxyphenol. Reaction R08769 (ubiG), as in step 5 of module M00117.
Step 6: 2-Polyprenyl-6-methoxyphenol => 2-Methoxy-6-all-trans-polyprenyl-1,4-benzoquinol. 2-Polyprenyl-6-methoxyphenol + Prephenate + Acceptor <=> 2-Methoxy-6-all-trans-polyprenyl-1,4-benzoquinol + Phenylpyruvate + CO2 + Reduced acceptor (R13440, EC 1.97.1.15). Catalysed by 2-(all-trans-polyprenyl)phenol 6-hydroxylase (prephenate) UbiU: M4I31_02930; 2-(all-trans-polyprenyl)phenol 6-hydroxylase (prephenate) UbiV: M4I31_02925.
Step 7: 2-Methoxy-6-all-trans-polyprenyl-1,4-benzoquinol => 5-Methoxy-2-methyl-3-(all-trans-polyprenyl)benzene-1,4-diol. Reaction R09737 (ubiE), as in step 7 of module M00117.
Step 8: 5-Methoxy-2-methyl-3-(all-trans-polyprenyl)benzene-1,4-diol => 3-Demethylubiquinol. 5-Methoxy-2-methyl-3-(all-trans-polyprenyl)benzene-1,4-diol + Prephenate + Acceptor <=> 3-Demethylubiquinol + Phenylpyruvate + CO2 + Reduced acceptor (R13441, EC 1.97.1.15). Catalysed by 2-(all-trans-polyprenyl)phenol 6-hydroxylase (prephenate) UbiU: M4I31_02930; 2-(all-trans-polyprenyl)phenol 6-hydroxylase (prephenate) UbiV: M4I31_02925.
Step 9: 3-Demethylubiquinol => Ubiquinol. Reaction R12657 (ubiG), as in step 9 of module M00117.

Thiamine biosynthesis, prokaryotes, AIR (+ DXP/tyrosine) => TMP/TPP (module M00127, partly present):
Step 1: Sulfur-carrier protein => Adenylyl-[sulfur-carrier protein]. Sulfur-carrier protein + ATP <=> Adenylyl-[sulfur-carrier protein] + Diphosphate (R07459, EC 2.7.7.73). Catalysed by sulfur carrier protein ThiS adenylyltransferase: M4I31_22395.
Step 2: Adenylyl-[sulfur-carrier protein] => Thiocarboxy-[sulfur-carrier protein]. [Enzyme]-S-sulfanylcysteine + Adenylyl-[sulfur-carrier protein] + Reduced acceptor <=> AMP + Thiocarboxy-[sulfur-carrier protein] + [Enzyme]-cysteine + Acceptor (R07461, EC 2.8.1.4). Catalysed by tRNA uracil 4-sulfurtransferase: thiI (M4I31_17810).
Step 3: New starting compound: L-Tyrosine => Iminoglycine. L-Tyrosine + S-Adenosyl-L-methionine + Reduced acceptor <=> Iminoglycine + 4-Cresol + 5'-Deoxyadenosine + L-Methionine + Acceptor (R10246, EC 4.1.99.19). Catalysed by 2-iminoacetate synthase: thiH (M4I31_22410).
Step 4: 1-Deoxy-D-xylulose 5-phosphate + Iminoglycine + Thiocarboxy-[sulfur-carrier protein] => 2-[(2R,5Z)-2-Carboxy-4-methylthiazol-5(2H)-ylidene]ethyl phosphate. 1-Deoxy-D-xylulose 5-phosphate + Iminoglycine + Thiocarboxy-[sulfur-carrier protein] <=> 2-[(2R,5Z)-2-Carboxy-4-methylthiazol-5(2H)-ylidene]ethyl phosphate + Sulfur-carrier protein + 2 H2O (R10247, EC 2.8.1.10). Catalysed by thiazole synthase: thiG (M4I31_22405).
Step 5: 2-[(2R,5Z)-2-Carboxy-4-methylthiazol-5(2H)-ylidene]ethyl phosphate => 2-(2-Carboxy-4-methylthiazol-5-yl)ethyl phosphate. Reaction R09977.
Step 6: New starting compound: Aminoimidazole ribotide => 4-Amino-2-methyl-5-(phosphooxymethyl)pyrimidine. Aminoimidazole ribotide + S-Adenosyl-L-methionine <=> 4-Amino-2-methyl-5-(phosphooxymethyl)pyrimidine + 5'-Deoxyadenosine + L-Methionine + Formate + CO (R03472, EC 4.1.99.17). Catalysed by phosphomethylpyrimidine synthase: thiC (M4I31_22385).
Step 7: 4-Amino-2-methyl-5-(phosphooxymethyl)pyrimidine => 4-Amino-5-hydroxymethyl-2-methylpyrimidine diphosphate. ATP + 4-Amino-2-methyl-5-(phosphooxymethyl)pyrimidine <=> ADP + 4-Amino-5-hydroxymethyl-2-methylpyrimidine diphosphate (R04509, EC 2.7.4.7). Catalysed by hydroxymethylpyrimidine/phosphomethylpyrimidine kinase: thiD (M4I31_08460).
Step 8: 4-Amino-5-hydroxymethyl-2-methylpyrimidine diphosphate + 2-(2-Carboxy-4-methylthiazol-5-yl)ethyl phosphate => Thiamin monophosphate. 4-Amino-5-hydroxymethyl-2-methylpyrimidine diphosphate + 2-(2-Carboxy-4-methylthiazol-5-yl)ethyl phosphate <=> Thiamin monophosphate + Diphosphate + CO2 (R10712, EC 2.5.1.3). Catalysed by thiamine-phosphate pyrophosphorylase: thiE (M4I31_22390).
Step 9: Thiamin monophosphate => Thiamin diphosphate. Reaction R00617.

Cobalamin biosynthesis, aerobic, uroporphyrinogen III => precorrin 2 => cobyrinate a,c-diamide (module M00925, partly present):
Step 1: Uroporphyrinogen III => Precorrin 2. Reaction R03194 (cysG, cobA, hemX), as in step 6 of module M00846.
Step 2: Precorrin 2 => Precorrin 3A. S-Adenosyl-L-methionine + Precorrin 2 <=> S-Adenosyl-L-homocysteine + Precorrin 3A + H+ (R03948, EC 2.1.1.130). Catalysed by precorrin-2/cobalt-factor-2 C20-methyltransferase: M4I31_09220.
Step 3: Precorrin 3A => Precorrin 3B. Reaction R05217.
Step 4: Precorrin 3B => Precorrin 4. S-Adenosyl-L-methionine + Precorrin 3B <=> S-Adenosyl-L-homocysteine + Precorrin 4 (R05180, EC 2.1.1.131). Catalysed by precorrin-3B C17-methyltransferase / cobalt-factor III methyltransferase: M4I31_09205.
Step 5: Precorrin 4 => Precorrin 5. S-Adenosyl-L-methionine + Precorrin 4 <=> S-Adenosyl-L-homocysteine + Precorrin 5 (R05181, EC 2.1.1.133). Catalysed by precorrin-4/cobalt-precorrin-4 C11-methyltransferase: M4I31_09195.
Step 6: Precorrin 5 => Precorrin 6X. Reaction R05219.
Step 7: Precorrin 6X => Precorrin 6Y. Precorrin 6Y + NADP+ <=> Precorrin 6X + NADPH + H+ (R05150, EC 1.3.1.54). Catalysed by precorrin-6A/cobalt-precorrin-6A reductase: M4I31_09210.
Step 8: Precorrin 6Y => Precorrin 8X. Reaction R05149.
Step 9: Precorrin 8X <=> Hydrogenobyrinate (R05177, EC 5.4.99.61). Catalysed by precorrin-8X/cobalt-precorrin-8 methylmutase: M4I31_09175.
Step 10: Hydrogenobyrinate => Hydrogenobyrinate a,c diamide. Hydrogenobyrinate + 2 L-Glutamine + 2 ATP + 2 H2O <=> Hydrogenobyrinate a,c diamide + 2 Orthophosphate + 2 L-Glutamate + 2 ADP (R05224, EC 6.3.5.9). Catalysed by cobyrinic acid a,c-diamide synthase: M4I31_09165.
Step 11: Hydrogenobyrinate a,c diamide => Cob(II)yrinate a,c diamide. Reaction R05227.

C1-unit interconversion, prokaryotes (module M00140, partly present):
Step 1: Tetrahydrofolate => 5,10-Methylenetetrahydrofolate. 5,10-Methylenetetrahydrofolate + Glycine + H2O <=> Tetrahydrofolate + L-Serine (R00945, EC 2.1.2.1). Catalysed by glycine hydroxymethyltransferase: glyA (M4I31_06380).
Step 2: 5,10-Methylenetetrahydrofolate <=> 5,10-Methenyltetrahydrofolate. 5,10-Methylenetetrahydrofolate + NADP+ <=> 5,10-Methenyltetrahydrofolate + NADPH (R01220, EC 1.5.1.5). Catalysed by methylenetetrahydrofolate dehydrogenase (NADP+) / methenyltetrahydrofolate cyclohydrolase: folD (M4I31_17250).
Step 3: 5,10-Methenyltetrahydrofolate <=> 10-Formyltetrahydrofolate. 5,10-Methenyltetrahydrofolate + H2O <=> 10-Formyltetrahydrofolate + H+ (R01655, EC 3.5.4.9). Catalysed by methylenetetrahydrofolate dehydrogenase (NADP+) / methenyltetrahydrofolate cyclohydrolase: folD.
Step 4: 10-Formyltetrahydrofolate => Tetrahydrofolate. Reaction R00943.

Further reactions:
  Coproporphyrin III => Fe-coproporphyrin III. Fe-coproporphyrin III + 2 H+ <=> Coproporphyrin III + Fe2+ (R11329, EC 4.99.1.9). Catalysed by protoporphyrin/coproporphyrin ferrochelatase: hemH.
  D-Fructose 6-phosphate => D-Mannose 6-phosphate. D-Mannose 6-phosphate <=> D-Fructose 6-phosphate (R00772, EC 5.3.1.8). Catalysed by mannose-6-phosphate isomerase: manA (M4I31_12245).
  D-Glucose 1-phosphate => UDP-glucose. UTP + D-Glucose 1-phosphate <=> Diphosphate + UDP-glucose (R00289, EC 2.7.7.9). Catalysed by UTP--glucose-1-phosphate uridylyltransferase: galF (M4I31_08830), galU (M4I31_10540).
  UDP-glucose => UDP-glucuronate. UDP-glucose + H2O + 2 NAD+ <=> UDP-glucuronate + 2 NADH + 2 H+ (R00286, EC 1.1.1.22). Catalysed by UDPglucose 6-dehydrogenase: ugd (M4I31_08935).
  beta-D-Glucuronoside => D-Glucuronate. H2O + beta-D-Glucuronoside <=> D-Glucuronate + Alcohol (R01478, EC 3.2.1.31). Catalysed by beta-glucuronidase: M4I31_10325.
  Thiamin monophosphate => Thiamine. Thiamin monophosphate + H2O <=> Thiamine + Orthophosphate (R02135, EC 3.1.3.1). Catalysed by alkaline phosphatase: phoA.
  8-Amino-7-(carboxyamino)nonanoate => Dethiobiotin. 8-Amino-7-(carboxyamino)nonanoate + ATP <=> Dethiobiotin + ADP + Orthophosphate (R12934, EC 6.3.3.3). Catalysed by dethiobiotin synthetase: bioD.
  Chorismate => 4-Amino-4-deoxychorismate. Chorismate + L-Glutamine <=> 4-Amino-4-deoxychorismate + L-Glutamate (R01716, EC 2.6.1.85). Catalysed by para-aminobenzoate synthetase component II: pabA (M4I31_01800); para-aminobenzoate synthetase component I: pabB (M4I31_10120).
  4-Amino-4-deoxychorismate => 4-Aminobenzoate. 4-Amino-4-deoxychorismate <=> 4-Aminobenzoate + Pyruvate (R05553, EC 4.1.3.38). Catalysed by 4-amino-4-deoxychorismate lyase: pabC (M4I31_14175).
  Phylloquinone => Phylloquinol. Phylloquinone + NADH + H+ <=> Phylloquinol + NAD+ (R03816, EC 1.6.5.2). Catalysed by NAD(P)H dehydrogenase (quinone): wrbA (M4I31_14610); NAD(P)H dehydrogenase (quinone): M4I31_21255.
  Heme => Heme O. Heme + H2O + trans,trans-Farnesyl diphosphate <=> Heme O + Diphosphate (R07411, EC 2.5.1.141). Catalysed by heme o synthase: cyoE (M4I31_17780).
  GTP => 7,8-Dihydroneopterin 3'-triphosphate. GTP + H2O <=> 7,8-Dihydroneopterin 3'-triphosphate + Formate (R00424, EC 3.5.4.16). Catalysed by GTP cyclohydrolase IA: folE.
  7,8-Dihydroneopterin 3'-triphosphate => 6-Pyruvoyltetrahydropterin. 7,8-Dihydroneopterin 3'-triphosphate <=> 6-Pyruvoyltetrahydropterin + Triphosphate (R04286, EC 4.2.3.12). Catalysed by 6-pyruvoyltetrahydropterin/6-carboxytetrahydropterin synthase: queD (M4I31_04820).
  4-Methyl-5-(2-phosphooxyethyl)thiazole + 4-Amino-5-hydroxymethyl-2-methylpyrimidine diphosphate => Thiamin monophosphate. 4-Amino-5-hydroxymethyl-2-methylpyrimidine diphosphate + 4-Methyl-5-(2-phosphooxyethyl)thiazole <=> Diphosphate + Thiamin monophosphate (R03223, EC 2.5.1.3). Catalysed by thiamine-phosphate pyrophosphorylase: thiE.
  Menaquinone => Menaquinol. Menaquinone + H+ + NADH <=> Menaquinol + NAD+ (R02964, EC 1.6.5.2). Catalysed by NAD(P)H dehydrogenase (quinone): wrbA; NAD(P)H dehydrogenase (quinone): M4I31_21255.
  NAD+ => NADP+. ATP + NAD+ <=> ADP + NADP+ (R00104, EC 2.7.1.23). Catalysed by NAD+ kinase: nadK (M4I31_05830).
  6-Hydroxymethyl-7,8-dihydropterin diphosphate => N-[(7,8-Dihydropterin-6-yl)methyl]-4-(beta-D-ribofuranosyl)aniline 5'-phosphate. 6-Hydroxymethyl-7,8-dihydropterin diphosphate + 4-(beta-D-Ribofuranosyl)aniline 5'-phosphate <=> N-[(7,8-Dihydropterin-6-yl)methyl]-4-(beta-D-ribofuranosyl)aniline 5'-phosphate + Diphosphate (R10339, EC 2.5.1.105). Catalysed by 7,8-dihydropterin-6-yl-methyl-4-(beta-D-ribofuranosyl)aminobenzene 5'-phosphate synthase: M4I31_17155.
  Dihydrofolate <=> Folate. Dihydrofolate + NAD+ <=> Folate + NADH + H+ (R02235, EC 1.5.1.3). Catalysed by dihydrofolate reductase: folA.
  Folate => Tetrahydrofolate. Tetrahydrofolate + 2 NAD+ <=> Folate + 2 NADH + 2 H+ (R00937, EC 1.5.1.3). Catalysed by dihydrofolate reductase: folA.
  Tetrahydrofolate <=> THF-L-glutamate. ATP + Tetrahydrofolate + L-Glutamate <=> ADP + Orthophosphate + THF-L-glutamate (R00942, EC 6.3.2.17). Catalysed by dihydrofolate synthase / folylpolyglutamate synthase: folC.
  Folate => Tetrahydrofolate. Tetrahydrofolate + 2 NADP+ <=> Folate + 2 NADPH + 2 H+ (R00940, EC 1.5.1.3). Catalysed by dihydrofolate reductase: folA.
  Dihydrofolate <=> Folate. Dihydrofolate + NADP+ <=> Folate + NADPH + H+ (R02236, EC 1.5.1.3). Catalysed by dihydrofolate reductase: folA.
  UDP-glucuronate <=> UDP-D-galacturonate (R01385, EC 5.1.3.6). Catalysed by UDP-glucuronate 4-epimerase: M4I31_08940.
  4-Amino-5-hydroxymethyl-2-methylpyrimidine => 4-Amino-2-methyl-5-(phosphooxymethyl)pyrimidine. ATP + 4-Amino-5-hydroxymethyl-2-methylpyrimidine <=> ADP + 4-Amino-2-methyl-5-(phosphooxymethyl)pyrimidine (R03471, EC 2.7.1.49). Catalysed by hydroxymethylpyrimidine/phosphomethylpyrimidine kinase: thiD.
  5-(2-Hydroxyethyl)-4-methylthiazole => 4-Methyl-5-(2-phosphooxyethyl)thiazole. ATP + 5-(2-Hydroxyethyl)-4-methylthiazole <=> ADP + 4-Methyl-5-(2-phosphooxyethyl)thiazole (R04448, EC 2.7.1.50). Catalysed by hydroxyethylthiazole kinase: thiM (M4I31_08455).
  Enzyme N6-(dihydrolipoyl)lysine <=> Enzyme N6-(lipoyl)lysine. Enzyme N6-(dihydrolipoyl)lysine + NAD+ <=> Enzyme N6-(lipoyl)lysine + NADH + H+ (R07618, EC 1.8.1.4). Catalysed by dihydrolipoyl dehydrogenase: lpdA (M4I31_19580).
  Pyridoxal <=> Pyridoxal phosphate. ATP + Pyridoxal <=> ADP + Pyridoxal phosphate (R00174, EC 2.7.1.35). Catalysed by pyridoxine kinase: pdxK (M4I31_07015), pdxY (M4I31_12555), pdxY (M4I31_20595).
  L-Methionine => S-Adenosyl-L-methionine. Orthophosphate + Diphosphate + S-Adenosyl-L-methionine <=> ATP + L-Methionine + H2O (R00177, EC 2.5.1.6). Catalysed by S-adenosylmethionine synthetase: metK (M4I31_03975).
  Nicotinamide => Nicotinate. Nicotinamide + H2O <=> Nicotinate + Ammonia (R01268, EC 3.5.1.19). Catalysed by nicotinamidase/pyrazinamidase: pncA (M4I31_13465).
  Nicotinate => Nicotinate D-ribonucleotide. Nicotinate D-ribonucleotide + Diphosphate + ADP + Orthophosphate <=> Nicotinate + 5-Phospho-alpha-D-ribose 1-diphosphate + ATP + H2O + H+ (R01724, EC 6.3.4.21). Catalysed by nicotinate phosphoribosyltransferase: pncB (M4I31_15015).
  Cob(I)alamin => Cobamide coenzyme. ATP + Cob(I)alamin <=> Triphosphate + Cobamide coenzyme (R01492, EC 2.5.1.154, 2.5.1.17). Catalysed by cob(I)alamin adenosyltransferase: M4I31_03285; ethanolamine utilization cobalamin adenosyltransferase: eutT (M4I31_06845); cob(I)alamin adenosyltransferase: cobO.
  Pyridoxine <=> Pyridoxine phosphate. ATP + Pyridoxine <=> ADP + Pyridoxine phosphate (R01909, EC 2.7.1.35). Catalysed by pyridoxine kinase: pdxK, pdxY.
  L-Cysteine => [Enzyme]-S-sulfanylcysteine. [Enzyme]-cysteine + L-Cysteine <=> [Enzyme]-S-sulfanylcysteine + L-Alanine (R07460, EC 2.8.1.7). Catalysed by cysteine desulfurase: iscS (M4I31_06505).
  Octanoic acid => [Lipoyl-carrier protein E2]-N6-octanoyl-L-lysine. ATP + Octanoic acid + Lipoyl-carrier protein E2 <=> [Lipoyl-carrier protein E2]-N6-octanoyl-L-lysine + AMP + Diphosphate (R12429, EC 6.3.1.20). Catalysed by lipoate---protein ligase: lplA (M4I31_20255).
  7,8-Dihydrobiopterin => Tetrahydrobiopterin. Tetrahydrobiopterin + NADP+ <=> 7,8-Dihydrobiopterin + NADPH + H+ (R11765, EC 1.5.1.3). Catalysed by dihydrofolate reductase: folA.
  THF-polyglutamate <=> THF-polyglutamate. ATP + THF-polyglutamate(n) + L-Glutamate <=> ADP + Orthophosphate + THF-polyglutamate(n+1) (R04241, EC 6.3.2.17). Catalysed by dihydrofolate synthase / folylpolyglutamate synthase: folC.

Modules complete in this genome:
  Riboflavin biosynthesis, plants and bacteria, GTP => riboflavin/FMN/FAD (M00125)
  Tetrahydrofolate biosynthesis, GTP => THF (M00126)
  Adenine ribonucleotide biosynthesis, IMP => ADP,ATP (M00049)
  De novo pyrimidine biosynthesis, glutamine (+ PRPP) => UMP (M00051)
  Pyrimidine ribonucleotide biosynthesis, UMP => UDP/UTP,CDP/CTP (M00052)
  NAD biosynthesis, aspartate => quinolinate => NAD (M00115)
  Menaquinone biosynthesis, chorismate (+ polyprenyl-PP) => menaquinol (M00116)
  Ubiquinone biosynthesis, prokaryotes, chorismate (+ polyprenyl-PP) => ubiquinol (M00117)
  Glutathione biosynthesis, glutamate => glutathione (M00118)
  Pantothenate biosynthesis, valine/L-aspartate => pantothenate (M00119)
  Coenzyme A biosynthesis, pantothenate => CoA (M00120)
  Heme biosynthesis, plants and bacteria, glutamate => heme (M00121)
  Cobalamin biosynthesis, cobyrinate a,c-diamide => cobalamin (M00122)
  Biotin biosynthesis, pimeloyl-ACP/CoA => biotin (M00123)
  Pyridoxal phosphate biosynthesis, erythrose-4P => pyridoxal-P (M00124)
  Pimeloyl-ACP biosynthesis, BioC-BioH pathway, malonyl-ACP => pimeloyl-ACP (M00572)
  Siroheme biosynthesis, glutamyl-tRNA => siroheme (M00846)
  Lipoic acid biosynthesis, plants and bacteria, octanoyl-ACP => dihydrolipoyl-E2/H (M00881)
  Molybdenum cofactor biosynthesis, GTP => molybdenum cofactor (M00880)
